EMBL GEMs Anaerococcus prevotii DSM 20548: Starch and sucrose metabolism
Organism: Anaerococcus prevotii DSM 20548
4 reactions and 4 genes.
The model file names no subsystems; reactions are grouped by the subsystem or pathway that their identifiers have in BiGG, VMH, KEGG or MetaCyc, so a group may be only a fragment of its pathway.

- ATP + H2O + Cellobiose => ADP + D-Glucose 6-phosphate + D-Glucose + H+ in the cytosol. Beta-glucoside kinase, encoded by WP_012803623.1.
- H2O + Alpha,alpha'-Trehalose 6-phosphate => D-Fructose + D-Glucose 6-phosphate in the cytosol. Beta-fructofuranosidase, encoded by WP_015777413.1.
- H2O + Maltose 6'-phosphate => D-Glucose 6-phosphate + D-Glucose in the cytosol. Maltose 6  phosphate glucosidase (EC 3.2.1.122), encoded by WP_015777413.1.
- H2O + Maltose => 2 D-Glucose in the cytosol. Alpha glucosidase (EC 3.2.1.20), encoded by WP_015777209.1 or WP_015777374.1.

Genes: WP_012803623.1, WP_015777413.1, WP_015777209.1, WP_015777374.1